A KEGG organism pathway
Organism: Martelella endophytica (Prokaryotes > Bacteria > Alphaproteobacteria > Martelella) (part 1 of 2)
Genes are placed on KEGG's reference pathway by orthology. The organism may not use every step.

[Reaction sequence 1]
(1) beta-D-Glucose 6-phosphate <=> D-Glucono-1,5-lactone 6-phosphate. beta-D-Glucose 6-phosphate + NADP+ <=> D-Glucono-1,5-lactone 6-phosphate + NADPH + H+ (R02736, EC 1.1.1.363, 1.1.1.49). Catalysed by glucose-6-phosphate 1-dehydrogenase: TM49_00200. Alternatively: beta-D-Glucose 6-phosphate + NAD+ <=> D-Glucono-1,5-lactone 6-phosphate + NADH + H+ (R10907, EC 1.1.1.363). Catalysed by glucose-6-phosphate 1-dehydrogenase: TM49_00200.
(2) D-Glucono-1,5-lactone 6-phosphate <=> 6-Phospho-D-gluconate. D-Glucono-1,5-lactone 6-phosphate + H2O <=> 6-Phospho-D-gluconate (R02035, EC 3.1.1.31). Catalysed by 6-phosphogluconolactonase: TM49_00205.
(3) 6-Phospho-D-gluconate <=> D-Ribulose 5-phosphate. 6-Phospho-D-gluconate + NADP+ <=> D-Ribulose 5-phosphate + CO2 + NADPH + H+ (R01528, EC 1.1.1.44). Catalysed by 6-phosphogluconate dehydrogenase: TM49_13320. Alternatively: 6-Phospho-D-gluconate + NAD+ <=> D-Ribulose 5-phosphate + CO2 + NADH + H+ (R10221, EC 1.1.1.343). Catalysed by 6-phosphogluconate dehydrogenase: TM49_13320.
(4) D-Ribulose 5-phosphate <=> D-Xylulose 5-phosphate (R01529, EC 5.1.3.1). Catalysed by ribulose-phosphate 3-epimerase: TM49_14220.
(5) From the product of step 3: D-Ribulose 5-phosphate <=> D-Ribose 5-phosphate. D-Ribose 5-phosphate <=> D-Ribulose 5-phosphate (R01056, EC 5.3.1.6). Catalysed by ribose 5-phosphate isomerase A: TM49_17740.
(6) D-Ribose 5-phosphate + D-Xylulose 5-phosphate <=> Sedoheptulose 7-phosphate + D-Glyceraldehyde 3-phosphate. Sedoheptulose 7-phosphate + D-Glyceraldehyde 3-phosphate <=> D-Ribose 5-phosphate + D-Xylulose 5-phosphate (R01641, EC 2.2.1.1). Catalysed by transketolase: TM49_12865.
(7) Sedoheptulose 7-phosphate + D-Glyceraldehyde 3-phosphate <=> D-Erythrose 4-phosphate + D-Fructose 6-phosphate (R08575, EC 2.2.1.2). Catalysed by transaldolase: TM49_05095.
(8) D-Erythrose 4-phosphate + D-Xylulose 5-phosphate <=> D-Fructose 6-phosphate + D-Glyceraldehyde 3-phosphate. D-Fructose 6-phosphate + D-Glyceraldehyde 3-phosphate <=> D-Erythrose 4-phosphate + D-Xylulose 5-phosphate (R01067, EC 2.2.1.1). Catalysed by transketolase: TM49_12865.
(9) D-Fructose 6-phosphate <=> alpha-D-Glucose 6-phosphate. alpha-D-Glucose 6-phosphate <=> D-Fructose 6-phosphate (R13199, EC 5.3.1.9). Catalysed by glucose-6-phosphate isomerase: TM49_05875.
(10) alpha-D-Glucose 6-phosphate <=> beta-D-Glucose 6-phosphate (R02739, EC 5.3.1.9). Catalysed by glucose-6-phosphate isomerase: TM49_05875.

[Reaction sequence 2]
(1) beta-D-Glucose 6-phosphate <=> D-Glucono-1,5-lactone 6-phosphate. Reaction R02736 (TM49_00200), as in step 1 of reaction sequence 1.
(2) D-Glucono-1,5-lactone 6-phosphate <=> 6-Phospho-D-gluconate. Reaction R02035 (TM49_00205), as in step 2 of reaction sequence 1.
(3) 6-Phospho-D-gluconate <=> 2-Dehydro-3-deoxy-6-phospho-D-gluconate. 6-Phospho-D-gluconate <=> 2-Dehydro-3-deoxy-6-phospho-D-gluconate + H2O (R02036, EC 4.2.1.12). Catalysed by phosphogluconate dehydratase: TM49_00210.
(4) 2-Dehydro-3-deoxy-6-phospho-D-gluconate <=> D-Glyceraldehyde 3-phosphate + Pyruvate (R05605, EC 4.1.2.14). Catalysed by 2-dehydro-3-deoxyphosphogluconate aldolase / (4S)-4-hydroxy-2-oxoglutarate aldolase: TM49_01885.

[Reaction sequence 3]
(1) Sulfate <=> Adenylyl sulfate. ATP + Sulfate <=> Diphosphate + Adenylyl sulfate (R00529, EC 2.7.7.4). Catalysed by bifunctional enzyme CysN/CysC: TM49_16780; sulfate adenylyltransferase subunit 2: TM49_16785.
(2) Adenylyl sulfate <=> 3'-Phosphoadenylyl sulfate. ATP + Adenylyl sulfate <=> ADP + 3'-Phosphoadenylyl sulfate (R00509, EC 2.7.1.25). Catalysed by bifunctional enzyme CysN/CysC: TM49_16780.
(3) 3'-Phosphoadenylyl sulfate <=> Sulfite. Thioredoxin + 3'-Phosphoadenylyl sulfate <=> Thioredoxin disulfide + Sulfite + Adenosine 3',5'-bisphosphate (R02021, EC 1.8.4.8). Catalysed by phosphoadenosine phosphosulfate reductase: TM49_01050.
(4) Sulfite <=> Hydrogen sulfide. Hydrogen sulfide + 3 NADP+ + 3 H2O <=> Sulfite + 3 NADPH + 3 H+ (R00858, EC 1.8.1.2). Catalysed by sulfite reductase (NADPH) flavoprotein alpha-component: TM49_04180; sulfite reductase (NADPH) hemoprotein beta-component: TM49_16480.

[Reaction sequence 4]
(1) Acetyl-CoA <=> Acetyl phosphate. Acetyl-CoA + Orthophosphate <=> CoA + Acetyl phosphate (R00230, EC 2.3.1.8). Catalysed by phosphate acetyltransferase: TM49_05730.
(2) Acetyl phosphate <=> Acetate. ATP + Acetate <=> ADP + Acetyl phosphate (R00315, EC 2.7.2.1). Catalysed by acetate kinase: TM49_18005.

[Reaction sequence 5]
(1) (S)-Malate <=> Pyruvate + CO2. (S)-Malate + NADP+ <=> Pyruvate + CO2 + NADPH + H+ (R00216, EC 1.1.1.40). Catalysed by malate dehydrogenase (oxaloacetate-decarboxylating)(NADP+): TM49_08320.
(2) Pyruvate <=> Phosphoenolpyruvate. ATP + Pyruvate + Orthophosphate <=> AMP + Phosphoenolpyruvate + Diphosphate (R00206, EC 2.7.9.1). Catalysed by pyruvate, orthophosphate dikinase: TM49_11660.

[Reaction sequence 6 (genes listed for only part of it)]
(1) CO2 + D-Ribulose 1,5-bisphosphate <=> 3-Phospho-D-glycerate. Reaction R00024. No gene is listed for this step.
(2) 3-Phospho-D-glycerate <=> 3-Phospho-D-glyceroyl phosphate. ATP + 3-Phospho-D-glycerate <=> ADP + 3-Phospho-D-glyceroyl phosphate (R01512, EC 2.7.2.3). Catalysed by phosphoglycerate kinase: pgk (TM49_12845).
(3) 3-Phospho-D-glyceroyl phosphate <=> D-Glyceraldehyde 3-phosphate. D-Glyceraldehyde 3-phosphate + Orthophosphate + NAD+ <=> 3-Phospho-D-glyceroyl phosphate + NADH + H+ (R01061, EC 1.2.1.12). Catalysed by glyceraldehyde 3-phosphate dehydrogenase (phosphorylating): gapA (TM49_12860).
(4) D-Glyceraldehyde 3-phosphate <=> Glycerone phosphate (R01015, EC 5.3.1.1). Catalysed by triosephosphate isomerase (TIM): TM49_14180.
(5) D-Glyceraldehyde 3-phosphate + Glycerone phosphate <=> D-Fructose 1,6-bisphosphate. D-Fructose 1,6-bisphosphate <=> Glycerone phosphate + D-Glyceraldehyde 3-phosphate (R01068, EC 4.1.2.13). Catalysed by fructose-bisphosphate aldolase, class II: TM49_11255.
(6) D-Fructose 1,6-bisphosphate <=> D-Fructose 6-phosphate. Reaction R00762. No gene is listed for this step.
(7) D-Fructose 6-phosphate + D-Glyceraldehyde 3-phosphate <=> D-Erythrose 4-phosphate + D-Xylulose 5-phosphate. Reaction R01067 (TM49_12865), as in step 8 of reaction sequence 1.
(8) D-Erythrose 4-phosphate + Glycerone phosphate <=> Sedoheptulose 1,7-bisphosphate. Sedoheptulose 1,7-bisphosphate <=> Glycerone phosphate + D-Erythrose 4-phosphate (R01829, EC 4.1.2.13). Catalysed by fructose-bisphosphate aldolase, class II: TM49_11255.
(9) From the product of step 7: D-Erythrose 4-phosphate + D-Fructose 6-phosphate <=> Sedoheptulose 7-phosphate + D-Glyceraldehyde 3-phosphate. Reaction R08575 (TM49_05095), as in step 7 of reaction sequence 1.
(10) From the product of step 8: Sedoheptulose 1,7-bisphosphate <=> Sedoheptulose 7-phosphate. Reaction R01845. No gene is listed for this step.
(11) Sedoheptulose 7-phosphate + D-Glyceraldehyde 3-phosphate <=> D-Ribose 5-phosphate + D-Xylulose 5-phosphate. Reaction R01641 (TM49_12865), as in step 6 of reaction sequence 1.
(12) D-Ribose 5-phosphate <=> D-Ribulose 5-phosphate. Reaction R01056 (TM49_17740), as in step 5 of reaction sequence 1.
(13) From the product of step 11: D-Xylulose 5-phosphate <=> D-Ribulose 5-phosphate. Reaction R01529 (TM49_14220), as in step 4 of reaction sequence 1.
(14) D-Ribulose 5-phosphate <=> D-Ribulose 1,5-bisphosphate. Reaction R01523. No gene is listed for this step.

[Reaction sequence 7 (genes listed for only part of it)]
(1) Acetyl-CoA <=> Pyruvate. Reaction R01196 or R10866. No gene is listed for this step.
(2) Pyruvate <=> Phosphoenolpyruvate. Reaction R00206 (TM49_11660), as in step 2 of reaction sequence 5.
(3) Phosphoenolpyruvate <=> Oxaloacetate. Reaction R00345. No gene is listed for this step.
* Alternative to steps 2-3: Pyruvate <=> Oxaloacetate. ATP + Pyruvate + HCO3- <=> ADP + Orthophosphate + Oxaloacetate (R00344, EC 6.4.1.1). Catalysed by pyruvate carboxylase: TM49_04800.
(4) Oxaloacetate <=> (S)-Malate. (S)-Malate + NAD+ <=> Oxaloacetate + NADH + H+ (R00342, EC 1.1.1.37). Catalysed by malate dehydrogenase: TM49_11030.
(5) (S)-Malate <=> Fumarate. (S)-Malate <=> Fumarate + H2O (R01082, EC 4.2.1.2). Catalysed by fumarate hydratase, class II: fumC (TM49_17760).
(6) Fumarate <=> Succinate. Quinone + Succinate <=> Hydroquinone + Fumarate (R02164, EC 1.3.5.1). Catalysed by succinate dehydrogenase flavoprotein subunit: TM49_11010; succinate dehydrogenase iron-sulfur subunit: TM49_11015; succinate dehydrogenase cytochrome b subunit: TM49_11000; succinate dehydrogenase membrane anchor subunit: TM49_11005.
(7) Succinate <=> Succinyl-CoA. ATP + Succinate + CoA <=> ADP + Orthophosphate + Succinyl-CoA (R00405, EC 6.2.1.5). Catalysed by succinyl-CoA synthetase alpha subunit: TM49_11040; succinyl-CoA synthetase beta subunit: sucC (TM49_11035).
(8) Succinyl-CoA <=> 2-Oxoglutarate. Reaction R01197. No gene is listed for this step.
(9) 2-Oxoglutarate <=> Isocitrate. Isocitrate + NADP+ <=> 2-Oxoglutarate + CO2 + NADPH + H+ (R00267, EC 1.1.1.42). Catalysed by isocitrate dehydrogenase: TM49_14770.
(10) Isocitrate <=> cis-Aconitate. Isocitrate <=> cis-Aconitate + H2O (R01900, EC 4.2.1.3). Catalysed by aconitate hydratase A / 2-methylisocitrate dehydratase: TM49_00575.
(11) cis-Aconitate <=> Citrate. Citrate <=> cis-Aconitate + H2O (R01325, EC 4.2.1.3). Catalysed by aconitate hydratase A / 2-methylisocitrate dehydratase: TM49_00575.
(12) Citrate <=> (3S)-Citryl-CoA. Reaction R01322. No gene is listed for this step.
(13) (3S)-Citryl-CoA <=> Oxaloacetate + Acetyl-CoA. Reaction R00354. No gene is listed for this step.

[Reaction sequence 8]
(1) Nitrate <=> Nitrite. Nitrite + Acceptor + H2O <=> Nitrate + Reduced acceptor (R00798, EC 1.7.99.-). Catalysed by nitrate reductase / nitrite oxidoreductase, alpha subunit: narZ (TM49_04235); nitrate reductase / nitrite oxidoreductase, beta subunit: narH (TM49_04230); nitrate reductase gamma subunit: TM49_04220.
(2) Nitrite <=> Ammonia. Ammonia + 3 NAD+ + 2 H2O <=> Nitrite + 3 NADH + 3 H+ (R00787, EC 1.7.1.4). Catalysed by nitrite reductase [NAD(P)H] small subunit: TM49_04145; nitrite reductase [NAD(P)H] large subunit: TM49_04150. Alternatively: Ammonia + 3 NADP+ + 2 H2O <=> Nitrite + 3 NADPH + 3 H+ (R00789, EC 1.7.1.4). Catalysed by nitrite reductase [NAD(P)H] small subunit: TM49_04145; nitrite reductase [NAD(P)H] large subunit: TM49_04150.

[Reaction sequence 9 (genes listed for only part of it)]
(1) D-Galacturonate <=> D-Tagaturonate (R01983, EC 5.3.1.12). Catalysed by glucuronate isomerase: TM49_09040.
(2) D-Tagaturonate <=> D-Altronate. Reaction R02555. No gene is listed for this step.
(3) D-Altronate <=> 2-Dehydro-3-deoxy-D-gluconate. Reaction R01540. No gene is listed for this step.
(4) 2-Dehydro-3-deoxy-D-gluconate <=> 2-Dehydro-3-deoxy-6-phospho-D-gluconate. ATP + 2-Dehydro-3-deoxy-D-gluconate <=> ADP + 2-Dehydro-3-deoxy-6-phospho-D-gluconate (R01541, EC 2.7.1.45). Catalysed by 2-dehydro-3-deoxygluconokinase: TM49_09050.
(5) 2-Dehydro-3-deoxy-6-phospho-D-gluconate <=> Pyruvate + D-Glyceraldehyde 3-phosphate. Reaction R05605 (TM49_01885), as in step 4 of reaction sequence 2.

[Reaction sequence 10 (genes listed for only part of it)]
(1) Ectoine <=> N(alpha)-Acetyl-L-2,4-diaminobutyrate. Ectoine + H2O <=> N(alpha)-Acetyl-L-2,4-diaminobutyrate (R09800, EC 3.5.4.44). Catalysed by ectoine hydrolase: TM49_08170.
(2) N(alpha)-Acetyl-L-2,4-diaminobutyrate <=> L-2,4-Diaminobutanoate. Reaction R09801. No gene is listed for this step.
(3) L-2,4-Diaminobutanoate <=> L-Aspartate 4-semialdehyde. L-Glutamate + L-Aspartate 4-semialdehyde <=> 2-Oxoglutarate + L-2,4-Diaminobutanoate (R06977, EC 2.6.1.76). Catalysed by L-2,4-diaminobutyrate transaminase: TM49_08165.
(4) L-Aspartate 4-semialdehyde <=> L-Aspartate. Reaction R09805. No gene is listed for this step.

[Further reactions]
* Acetyl-CoA <=> Malonyl-CoA. ATP + Acetyl-CoA + HCO3- <=> ADP + Orthophosphate + Malonyl-CoA (R00742, EC 6.4.1.2). Catalysed by acetyl-CoA carboxylase, biotin carboxylase subunit: TM49_02780, TM49_12985; acetyl-CoA carboxylase carboxyl transferase subunit alpha: TM49_11905; acetyl-CoA carboxylase biotin carboxyl carrier protein: TM49_02785, TM49_12990.
* Propenoyl-CoA <=> Propanoyl-CoA. Propanoyl-CoA + NADP+ <=> Propenoyl-CoA + NADPH + H+ (R00919, EC 1.3.1.-). Catalysed by acrylyl-CoA reductase (NADPH): TM49_14785.
* (S)-3-Hydroxybutanoyl-CoA <=> Acetoacetyl-CoA. (S)-3-Hydroxybutanoyl-CoA + NAD+ <=> Acetoacetyl-CoA + NADH + H+ (R01975, EC 1.1.1.35). Catalysed by 3-hydroxyacyl-CoA dehydrogenase: TM49_17860.
* Acetoacetyl-CoA <=> Acetyl-CoA. 2 Acetyl-CoA <=> CoA + Acetoacetyl-CoA (R00238, EC 2.3.1.16, 2.3.1.9). Catalysed by acetyl-CoA C-acetyltransferase: TM49_02000; acetyl-CoA acyltransferase: TM49_17865.
* 2-Hydroxymuconate <=> gamma-Oxalocrotonate (R03966, EC 5.3.2.6). Catalysed by 4-oxalocrotonate tautomerase: TM49_12175, TM49_21925.
* Acetaldehyde <=> Acetyl-CoA. Acetaldehyde + CoA + NAD+ <=> Acetyl-CoA + NADH + H+ (R00228, EC 1.2.1.10). Catalysed by acetaldehyde dehydrogenase / alcohol dehydrogenase: TM49_20585.
* 2-Hydroxy-5-methyl-cis,cis-muconate <=> 2-Oxo-5-methyl-cis-muconate (R05389, EC 5.3.2.6). Catalysed by 4-oxalocrotonate tautomerase: TM49_12175, TM49_21925.
* Oxaloacetate + Acetyl-CoA <=> Citrate. Citrate + CoA <=> Acetyl-CoA + H2O + Oxaloacetate (R00351, EC 2.3.3.1). Catalysed by citrate synthase: gltA (TM49_14980).
* Isocitrate <=> Oxalosuccinate. Isocitrate + NADP+ <=> Oxalosuccinate + NADPH + H+ (R01899, EC 1.1.1.42). Catalysed by isocitrate dehydrogenase: TM49_14770.
* Oxalosuccinate <=> 2-Oxoglutarate. Oxalosuccinate <=> 2-Oxoglutarate + CO2 (R00268, EC 1.1.1.42). Catalysed by isocitrate dehydrogenase: TM49_14770.
* 2-Oxoglutarate <=> L-Glutamate. L-Glutamate + NADP+ + H2O <=> 2-Oxoglutarate + Ammonia + NADPH + H+ (R00248, EC 1.4.1.13). Catalysed by glutamate synthase (NADPH) large chain: TM49_01400; glutamate synthase (NADPH) small chain: gltD (TM49_01390).
* 5-Oxopentanoate <=> Glutarate. 5-Oxopentanoate + NAD+ + H2O <=> Glutarate + NADH + H+ (R02401, EC 1.2.1.20). Catalysed by succinate-semialdehyde dehydrogenase / glutarate-semialdehyde dehydrogenase: gabD (TM49_02810), gabD (TM49_11715).
* Delta1-Piperideine-2-carboxylate <=> L-Pipecolate. L-Pipecolate + NADP+ <=> Delta1-Piperideine-2-carboxylate + NADPH + H+ (R02203, EC 1.5.1.21). Catalysed by delta1-piperideine-2-carboxylate reductase: TM49_09965.
* Glycine <=> L-Serine. 5,10-Methylenetetrahydrofolate + Glycine + H2O <=> Tetrahydrofolate + L-Serine (R00945, EC 2.1.2.1). Catalysed by glycine hydroxymethyltransferase: glyA (TM49_21575).
* Hydroxypyruvate <=> D-Glycerate. D-Glycerate + NAD+ <=> Hydroxypyruvate + NADH + H+ (R01388, EC 1.1.1.26, 1.1.1.81). Catalysed by glyoxylate reductase: TM49_01855; glyoxylate/hydroxypyruvate reductase: TM49_03635.
* D-Glycerate <=> 2-Phospho-D-glycerate. D-Glycerate + ATP <=> 2-Phospho-D-glycerate + ADP (R08572, EC 2.7.1.165). Catalysed by glycerate 2-kinase: TM49_21050.
* 2-Phospho-D-glycerate <=> Phosphoenolpyruvate. 2-Phospho-D-glycerate <=> Phosphoenolpyruvate + H2O (R00658, EC 4.2.1.11). Catalysed by enolase 1/2/3: eno (TM49_16635).
* trans-Cinnamate <=> cis-3-(3-Carboxyethenyl)-3,5-cyclohexadiene-1,2-diol. trans-Cinnamate + Oxygen + NADH + H+ <=> cis-3-(3-Carboxyethenyl)-3,5-cyclohexadiene-1,2-diol + NAD+ (R06783, EC 1.14.12.19). Catalysed by 3-phenylpropionate/trans-cinnamate dioxygenase ferredoxin reductase component: TM49_01060.
* p-Tolualdehyde <=> Toluate. p-Tolualdehyde + NADP+ + H2O <=> Toluate + NADPH + H+ (R05289, EC 1.2.1.28). Catalysed by benzaldehyde dehydrogenase (NAD): TM49_13920.
* 2-Methylbenzaldehyde <=> o-Toluate. 2-Methylbenzaldehyde + NADP+ + H2O <=> o-Toluate + NADPH + H+ (R05663, EC 1.2.1.28). Catalysed by benzaldehyde dehydrogenase (NAD): TM49_13920.
* 3-Methylbenzaldehyde <=> m-Methylbenzoate. 3-Methylbenzaldehyde + NADP+ + H2O <=> m-Methylbenzoate + NADPH + H+ (R05664, EC 1.2.1.28). Catalysed by benzaldehyde dehydrogenase (NAD): TM49_13920.
* (3S)-3-Hydroxyadipyl-CoA <=> 3-Oxoadipyl-CoA. (3S)-3-Hydroxyadipyl-CoA + NAD+ <=> 3-Oxoadipyl-CoA + NADH + H+ (R06941, EC 1.1.1.157). Catalysed by 3-hydroxybutyryl-CoA dehydrogenase: TM49_08785.
* 3-Oxoadipyl-CoA <=> Succinyl-CoA. Succinyl-CoA + Acetyl-CoA <=> CoA + 3-Oxoadipyl-CoA (R00829, EC 2.3.1.16). Catalysed by acetyl-CoA acyltransferase: TM49_17865.
* Acetate <=> Acetyl-CoA. ATP + Acetate + CoA <=> AMP + Diphosphate + Acetyl-CoA (R00235, EC 6.2.1.1). Catalysed by acetyl-CoA synthetase: TM49_04855.
* 10-Formyltetrahydrofolate <=> 5,10-Methenyltetrahydrofolate. 5,10-Methenyltetrahydrofolate + H2O <=> 10-Formyltetrahydrofolate + H+ (R01655, EC 3.5.4.9). Catalysed by methylenetetrahydrofolate dehydrogenase (NADP+) / methenyltetrahydrofolate cyclohydrolase: TM49_07975.
* 5,10-Methenyltetrahydrofolate <=> 5,10-Methylenetetrahydrofolate. 5,10-Methylenetetrahydrofolate + NADP+ <=> 5,10-Methenyltetrahydrofolate + NADPH (R01220, EC 1.5.1.5). Catalysed by methylenetetrahydrofolate dehydrogenase (NADP+) / methenyltetrahydrofolate cyclohydrolase: TM49_07975.
* 5,10-Methylenetetrahydrofolate <=> 5-Methyltetrahydrofolate. 5-Methyltetrahydrofolate + NAD+ <=> 5,10-Methylenetetrahydrofolate + NADH + H+ (R07168, EC 1.5.1.54). Catalysed by methylenetetrahydrofolate reductase (NADH): TM49_15295.
* 5-Aminopentanal <=> 5-Aminopentanoate. 5-Aminopentanal + NAD+ + H2O <=> 5-Aminopentanoate + NADH + H+ (R12215, EC 1.2.1.19). Catalysed by aminobutyraldehyde dehydrogenase: TM49_02560.
* Maleic acid <=> Fumarate (R01087, EC 5.2.1.1). Catalysed by maleate isomerase: TM49_06800.
* (2R)-3-Sulfolactate <=> 3-Sulfopyruvate. (2R)-3-Sulfolactate + NAD+ <=> 3-Sulfopyruvate + NADH + H+ (R07136, EC 1.1.1.37). Catalysed by malate dehydrogenase: TM49_11030.
* 3-Sulfopyruvate <=> Sulfoacetaldehyde. 3-Sulfopyruvate <=> Sulfoacetaldehyde + CO2 (R05774, EC 4.1.1.79). Catalysed by sulfopyruvate decarboxylase subunit alpha: TM49_15815; sulfopyruvate decarboxylase subunit beta: TM49_15810.
* D-Galactonate <=> 2-Dehydro-3-deoxy-D-galactonate. D-Galactonate <=> 2-Dehydro-3-deoxy-D-galactonate + H2O (R03033, EC 4.2.1.6). Catalysed by galactonate dehydratase: TM49_00735, TM49_02890.
* L-Aspartate <=> 4-Phospho-L-aspartate. ATP + L-Aspartate <=> ADP + 4-Phospho-L-aspartate (R00480, EC 2.7.2.4). Catalysed by aspartate kinase: TM49_02380.
* 4-Phospho-L-aspartate <=> L-Aspartate 4-semialdehyde. L-Aspartate 4-semialdehyde + Orthophosphate + NADP+ <=> 4-Phospho-L-aspartate + NADPH + H+ (R02291, EC 1.2.1.11). Catalysed by aspartate-semialdehyde dehydrogenase: TM49_21025.
* L-Ribulose 5-phosphate <=> D-Xylulose 5-phosphate (R05850, EC 5.1.3.4). Catalysed by L-ribulose-5-phosphate 4-epimerase: araD (TM49_05110).
* 3-Oxopropanoate <=> Acetyl-CoA. 3-Oxopropanoate + CoA + NAD+ <=> Acetyl-CoA + CO2 + NADH + H+ (R00705, EC 1.2.1.18, 1.2.1.27). Catalysed by malonate-semialdehyde dehydrogenase (acetylating) / methylmalonate-semialdehyde dehydrogenase: TM49_19785.
* 3-Oxopropanoate <=> Acetyl-CoA. 3-Oxopropanoate + CoA + NADP+ <=> Acetyl-CoA + CO2 + NADPH + H+ (R00706, EC 1.2.1.18). Catalysed by malonate-semialdehyde dehydrogenase (acetylating) / methylmalonate-semialdehyde dehydrogenase: TM49_19785.
* D-arabino-Hex-3-ulose 6-phosphate <=> D-Fructose 6-phosphate (R05339, EC 5.3.1.27). Catalysed by 6-phospho-3-hexuloisomerase: TM49_19260.
* Oxaloacetate <=> Phosphoenolpyruvate. ATP + Oxaloacetate <=> ADP + Phosphoenolpyruvate + CO2 (R00341, EC 4.1.1.49). Catalysed by phosphoenolpyruvate carboxykinase (ATP): TM49_06155.
* 3-(Methylthio)propanoyl-CoA <=> 3-(Methylthio)acryloyl-CoA. 3-(Methylthio)propanoyl-CoA + Acceptor <=> 3-(Methylthio)acryloyl-CoA + Reduced acceptor (R11130, EC 1.3.99.41). Catalysed by 3-(methylsulfanyl)propanoyl-CoA dehydrogenase: TM49_17855.
* Benzaldehyde <=> Benzoate. Benzaldehyde + NAD+ + H2O <=> Benzoate + NADH + H+ (R01419, EC 1.2.1.28). Catalysed by benzaldehyde dehydrogenase (NAD): TM49_13920.
* Nitrate <=> Nitrite. Nitrate + Hydroquinone <=> Nitrite + Quinone + H2O (R09497, EC 1.7.5.1). Catalysed by nitrate reductase / nitrite oxidoreductase, alpha subunit: narZ; nitrate reductase / nitrite oxidoreductase, beta subunit: narH; nitrate reductase gamma subunit: TM49_04220.
* (Z)-But-2-ene-1,2,3-tricarboxylate <=> (2S,3R)-3-Hydroxybutane-1,2,3-tricarboxylate. (2S,3R)-3-Hydroxybutane-1,2,3-tricarboxylate <=> (Z)-But-2-ene-1,2,3-tricarboxylate + H2O (R04425, EC 4.2.1.99). Catalysed by aconitate hydratase A / 2-methylisocitrate dehydratase: TM49_00575.
* Acetaldehyde <=> Acetate. Acetaldehyde + NAD+ + H2O <=> Acetate + NADH + H+ (R00710, EC 1.2.1.3). Catalysed by aldehyde dehydrogenase (NAD+): TM49_09110, TM49_09675.
* Acetaldehyde <=> Acetate. Acetaldehyde + NADP+ + H2O <=> Acetate + NADPH + H+ (R00711, EC 1.2.1.-). Catalysed by aldehyde dehydrogenase: TM49_22270.
* Acetylene <=> Ethylene. Acetylene + Reduced ferredoxin + 2 H+ + ATP + H2O <=> Ethylene + Oxidized ferredoxin + ADP + Orthophosphate (R05496, EC 1.18.6.1). Catalysed by nitrogenase molybdenum-iron protein alpha chain: TM49_15595; nitrogenase iron protein NifH: nifH (TM49_15590); nitrogenase molybdenum-iron protein beta chain: TM49_15600.
* Ethylene glycol <=> Glycolaldehyde. Ethylene glycol + NAD+ <=> Glycolaldehyde + NADH + H+ (R01781, EC 1.1.1.77). Catalysed by lactaldehyde reductase: TM49_03330.
* Glycolate <=> Glyoxylate. Glycolate + NADP+ <=> Glyoxylate + NADPH + H+ (R00465, EC 1.1.1.79). Catalysed by glyoxylate/hydroxypyruvate reductase: TM49_03635.
* Glycolate <=> Glyoxylate. Glycolate + Oxygen <=> Glyoxylate + Hydrogen peroxide (R00475, EC 1.1.3.15). Catalysed by glycolate dehydrogenase FAD-linked subunit: TM49_11420; glycolate dehydrogenase FAD-binding subunit: TM49_11425; glycolate dehydrogenase iron-sulfur subunit: TM49_11435.
* Glycolate <=> Glyoxylate. Glycolate + Acceptor <=> Glyoxylate + Reduced acceptor (R00476, EC 1.1.99.14). Catalysed by glycolate dehydrogenase FAD-linked subunit: TM49_11420; glycolate dehydrogenase FAD-binding subunit: TM49_11425; glycolate dehydrogenase iron-sulfur subunit: TM49_11435.
* Glycolate <=> Glyoxylate. Glycolate + NAD+ <=> Glyoxylate + NADH + H+ (R00717, EC 1.1.1.26). Catalysed by glyoxylate reductase: TM49_01855.
* (S)-Malate <=> Glyoxylate. (S)-Malate + CoA <=> Acetyl-CoA + H2O + Glyoxylate (R00472, EC 2.3.3.9). Catalysed by malate synthase: TM49_06025.
* Pyruvate <=> Phosphoenolpyruvate. ATP + Pyruvate <=> ADP + Phosphoenolpyruvate (R00200, EC 2.7.1.40). Catalysed by pyruvate kinase: TM49_12755.
* Pyruvate <=> Acetyl-CoA. Pyruvate + CoA + NAD+ <=> Acetyl-CoA + CO2 + NADH + H+ (R00209, EC 1.2.1.104). Catalysed by pyruvate dehydrogenase E1 component subunit alpha: TM49_16610; pyruvate dehydrogenase E1 component subunit beta: TM49_16605; dihydrolipoyl dehydrogenase: TM49_11060, TM49_16585; pyruvate dehydrogenase E2 component (dihydrolipoyllysine-residue acetyltransferase): TM49_16600.
* Pyruvate <=> Acetyl-CoA. Acetyl-CoA + Formate <=> CoA + Pyruvate (R00212, EC 2.3.1.54). Catalysed by formate C-acetyltransferase: TM49_14375.
* Pyruvate + Succinate semialdehyde <=> 2,4-Dihydroxyhept-2-enedioate. Succinate semialdehyde + Pyruvate <=> 2,4-Dihydroxyhept-2-enedioate (R01647, EC 4.1.2.52). Catalysed by 4-hydroxy-2-oxoheptanedioate aldolase: TM49_12540.
* Succinate semialdehyde <=> Succinate. Succinate semialdehyde + NAD+ + H2O <=> Succinate + NADH + H+ (R00713, EC 1.2.1.16). Catalysed by succinate-semialdehyde dehydrogenase / glutarate-semialdehyde dehydrogenase: gabD.
* Succinate semialdehyde <=> Succinate. Succinate semialdehyde + NADP+ + H2O <=> Succinate + NADPH + H+ (R00714, EC 1.2.1.16, 1.2.1.79). Catalysed by succinate-semialdehyde dehydrogenase / glutarate-semialdehyde dehydrogenase: gabD.
* (S)-3-Hydroxybutanoyl-CoA <=> Acetoacetyl-CoA. (S)-3-Hydroxybutanoyl-CoA + NADP+ <=> Acetoacetyl-CoA + NADPH + H+ (R01976, EC 1.1.1.157). Catalysed by 3-hydroxybutyryl-CoA dehydrogenase: TM49_08785.
* L-Glutamate <=> L-Glutamine. 2 L-Glutamate + NADP+ <=> L-Glutamine + 2-Oxoglutarate + NADPH + H+ (R00114, EC 1.4.1.13). Catalysed by glutamate synthase (NADPH) large chain: TM49_01400; glutamate synthase (NADPH) small chain: gltD.
* L-Glutamate <=> 2-Oxoglutarate. L-Glutamate + NAD+ + H2O <=> 2-Oxoglutarate + Ammonia + NADH + H+ (R00243, EC 1.4.1.2). Catalysed by glutamate dehydrogenase: TM49_20985.
* 2-Oxoglutarate <=> Succinyl-CoA. 2-Oxoglutarate + CoA + NAD+ <=> Succinyl-CoA + CO2 + NADH + H+ (R08549, EC 1.2.1.105). Catalysed by 2-oxoglutarate dehydrogenase E1 component: sucA (TM49_11045); dihydrolipoyl dehydrogenase: TM49_11060, TM49_16585; 2-oxoglutarate dehydrogenase E2 component (dihydrolipoamide succinyltransferase): TM49_11050.
* L-Glutamate <=> 4-Aminobutanoate. L-Glutamate <=> 4-Aminobutanoate + CO2 (R00261, EC 4.1.1.15). Catalysed by glutamate decarboxylase: TM49_03605.
* 4-Aminobutanoate <=> Succinate semialdehyde. 4-Aminobutanoate + 2-Oxoglutarate <=> Succinate semialdehyde + L-Glutamate (R01648, EC 2.6.1.19). Catalysed by 4-aminobutyrate aminotransferase: TM49_02805.
* L-Glutamate <=> L-Glutamyl-tRNA(Glu). tRNA(Glu) + L-Glutamate + ATP <=> L-Glutamyl-tRNA(Glu) + Diphosphate + AMP (R05578, EC 6.1.1.17). Catalysed by glutamyl-tRNA synthetase: TM49_08445.
* 5-Aminolevulinate <=> Porphobilinogen. 2 5-Aminolevulinate <=> Porphobilinogen + 2 H2O (R00036, EC 4.2.1.24). Catalysed by porphobilinogen synthase: TM49_21590.
* Porphobilinogen <=> Hydroxymethylbilane. 4 Porphobilinogen + H2O <=> Hydroxymethylbilane + 4 Ammonia (R00084, EC 2.5.1.61). Catalysed by hydroxymethylbilane synthase: TM49_21685.
* Hydroxymethylbilane <=> Uroporphyrinogen III. Hydroxymethylbilane <=> Uroporphyrinogen III + H2O (R03165, EC 4.2.1.75). Catalysed by uroporphyrinogen-III synthase: TM49_21690.
* Uroporphyrinogen III <=> Precorrin 2. 2 S-Adenosyl-L-methionine + Uroporphyrinogen III <=> 2 S-Adenosyl-L-homocysteine + Precorrin 2 (R03194, EC 2.1.1.107). Catalysed by uroporphyrin-III C-methyltransferase / precorrin-2 dehydrogenase / sirohydrochlorin ferrochelatase: TM49_04140, TM49_16490.
* Precorrin 2 <=> Sirohydrochlorin. Precorrin 2 + NAD+ <=> Sirohydrochlorin + NADH + H+ (R03947, EC 1.3.1.76). Catalysed by uroporphyrin-III C-methyltransferase / precorrin-2 dehydrogenase / sirohydrochlorin ferrochelatase: TM49_04140, TM49_16490.
* Isocitrate <=> Glyoxylate. Isocitrate <=> Succinate + Glyoxylate (R00479, EC 4.1.3.1). Catalysed by isocitrate/methylisocitrate lyase: TM49_17905.

The pathway described above: Microbial metabolism in diverse environments - Martelella endophytica
KEGG pathway mey01120
Class: Pathway map
